AGORA 1.03 Acinetobacter johnsonii SH046: Urea cycle
Organism: Acinetobacter johnsonii SH046
5 reactions and 5 genes.

1. N-acetylglutamate synthase, EC 2.3.1.1
   Acetyl-CoA + L-glutamate(1-) -> N-acetyl-L-glutamate(2-) + Coenzyme A + proton  (cytosol)
   Genes: 575586.4.peg.2747 or 575586.4.peg.3192

2. N-acetyl-g-glutamyl-phosphate reductase, EC 1.2.1.38
   2-acetamido-5-oxopentanoate + Nicotinamide adenine dinucleotide phosphate + hydrogenphosphate <-> N-acetyl-L-gamma-glutamyl phosphate(3-) + proton + Nicotinamide adenine dinucleotide phosphate - reduced  (cytosol)
   Genes: 575586.4.peg.2087

3. L-Glutamate 5-Semialdehyde Dehydratase (Spontaneous)
   L-Glutamate 5-semialdehyde -> 1-Pyrroline-5-carboxylate + Water + proton  (cytosol)
   Genes: unknown gene

4. ornithine carbamoyltransferase, EC 2.1.3.3
   Carbamoyl phosphate + Ornithine <-> L-citrulline + proton + hydrogenphosphate  (cytosol)
   Genes: g.2448.peg.1301

5. Ornithine Decarboxylase, EC 4.1.1.17
   proton + Ornithine -> carbon dioxide + Putrescine  (cytosol)
   Genes: g.2448.peg.689

Genes: 575586.4.peg.2747, 575586.4.peg.3192, 575586.4.peg.2087, g.2448.peg.1301, g.2448.peg.689